Reactions with no subsystem in Clostridium sp. CAG:508
Subsystem of 1262815.0 (lanl/friendlyNets), a genome-scale metabolic model of Clostridium sp. CAG:508. It holds 164 reactions and 132 genes.

- CoA + fa6 + ATP => AMP + fa6coa + PPi in the cytosol. FACOAL160(ISO) (EC 6.2.1.3), encoded by CDC32038.1 or CDC31775.1 or CDC31518.1 or CDC32028.1.
- 1-isohexadecanoyl-sn-glycerol 3-phosphate + fa6coa => CoA + H+ + 1,2-diisohexadecanoyl-sn-glycerol 3-phosphate in the cytosol. isohexadecanoyl-1-acylglycerol-3-phosphate O-acyltransferase (EC 2.3.1.51), encoded by CDC31970.1.
- CTP + 1,2-diisohexadecanoyl-sn-glycerol 3-phosphate => CDP-1,2-diisohexadecanoylglycerol + PPi + H+ in the cytosol. isohexadecanoyl-phosphatidate cytidylyltransferase (EC 2.7.7.41), encoded by CDC31609.1.
- Glycerol-3-phosphate + CDP-1,2-diisohexadecanoylglycerol <=> Diisohexadecanoylphosphatidylglycerophosphate + CMP in the cytosol. isohexadecanoyl-CDPdiacylglycerol:sn-glycerol-3-phosphate 3-phosphatidyltransferase (EC 2.7.8.5), encoded by CDC31532.1 or CDC32056.1.
- => DNA replication in the cytosol. DNA replication, encoded by CDC31370.1 or CDC31612.1 or (CDC31169.1 and CDC31758.1 and (CDC31405.1 or CDC31289.1) and CDC31729.1 and CDC31291.1 and CDC31755.1 and CDC31030.1 and CDC31561.1 and CDC31811.1 and CDC31477.1 and CDC30792.1 and CDC32003.1 and CDC31757.1 and CDC31721.1 and CDC31220.1 and CDC30879.1).
- 0.00719528 Siroheme + 0.00719528 Calomide + 0.00719528 Mn2+ + 0.00719528 FAD + 0.0544956 L-Tryptophan + 0.00309563 glycerol teichoic acid (n=45), linked, unsubstituted + 0.0251172 Phosphatidylglycerol dioctadecanoyl + 0.00719528 Sulfate + 0.00309563 Stearoyllipoteichoic acid (n=24), linked, glucose substituted + 0.0251172 phosphatidylethanolamine dioctadecanoyl + 0.00719528 Fe2+ + 0.00719528 BIOT + 0.00719528 Heme + 0.00719528 Putrescine + 0.0251172 Stearoylcardiolipin (B. subtilis) + 0.00719528 Spermidine + 0.00719528 TPP + 0.00309563 glycerol teichoic acid (n=45), linked, D-ala substituted + 0.00309563 tcam + 0.00719528 FMN + 0.00719528 Ca2+ + 0.00719528 K+ + 0.00719528 GSH + 0.00719528 Menaquinone 8 + 0.307716 L-Valine + 0.00309563 Stearoyllipoteichoic acid (n=24), linked, D-alanine substituted + 0.00719528 Cl- + 0.00719528 Riboflavin + 0.270429 L-Isoleucine + 0.00719528 5-Methyltetrahydrofolate + 0.323695 L-Lysine + 0.00309563 glycerol teichoic acid (n=45), linked, glucose substituted + 0.00719528 Ubiquinone-8 + 0.00719528 Pyridoxal phosphate + 0.00719528 2-Demethylmenaquinone 8 + 0.0116907 dGTP + 0.00719528 S-Adenosyl-L-methionine + 0.409331 Glycine + 0.176189 L-Phenylalanine + RNA transcription + Protein biosynthesis + 0.161028 L-Proline + 0.00719528 Tetrahydrofolate + 0.0151845 TTP + 0.0424026 GTP + 0.11104 L-Tyrosine + 0.186842 L-Threonine + 0.00309563 Stearoyllipoteichoic acid (n=24), linked, unsubstituted + 0.267561 L-Alanine + 0.0261242 CTP + 0.261005 L-Glutamine + 41.2914 ATP + 0.00719528 NADP + 0.056954 L-Cysteine + 0.193398 L-Arginine + 0.34746 L-Leucine + 0.00719528 UDP-N-acetylglucosamine + 0.00719528 CoA + 0.00719528 ACP + 0.00309563 Stearoyllipoteichoic acid (n=24), linked, N-acetyl-D-glucosamine + 0.148326 L-Aspartate + 0.00719528 Mg + 0.00309563 Bactoprenyl diphosphate + 0.00719528 NAD + DNA replication + 0.261005 L-Glutamate + 0.00309563 Peptidoglycan polymer (n subunits) + 0.0151845 dATP + 0.216753 L-Serine + 0.00719528 Zn2+ + 0.148326 L-Asparagine + 41.257 H+ + 0.0819482 L-Histidine + 0.113498 L-Methionine + 0.0116907 dCTP + 0.0282247 UTP + 0.00719528 fe3 + 0.00719528 10-Formyltetrahydrofolate + 0.00719528 Co2+ + 0.00719528 Cu2+ => 0.00719528 Cobinamide + 0.00719528 Dimethylbenzimidazole + Biomass + 41.2498 Phosphate + 0.00719528 apo-ACP + 41.257 ADP + 0.0123825 Peptidoglycan polymer (n-1 subunits) + 45.354 H2O + 0.184897 PPi in the cytosol. biomass, no gene assigned.
- Peptidoglycan polymer (n-1 subunits) + Undecaprenyl-diphospho-N-acetylmuramoyl--N-acetylglucosamine-L-ala-D-glu-meso-2-6-diaminopimeloyl-D-ala-D-ala <=> Bactoprenyl diphosphate + Peptidoglycan polymer (n subunits) in the cytosol. Peptidoglycan subunit synthesis, encoded by CDC31450.1 or CDC31777.1.
- Prenol-45n teichoic acid-glucose substituted + Peptidoglycan polymer (n-1 subunits) => H+ + Undecaprenylphosphate + glycerol teichoic acid (n=45), linked, glucose substituted in the cytosol. Teichoic acid (glucose substituted) export (EC 3.6.3.40), no gene assigned.
- Prenol-45n teichoic acid + Peptidoglycan polymer (n-1 subunits) => H+ + Undecaprenylphosphate + glycerol teichoic acid (n=45), linked, unsubstituted in the cytosol. Teichoic acid (unsubstituted) export (EC 3.6.3.40), no gene assigned.
- Prenol-45n teichoic acid-alanine substituted + Peptidoglycan polymer (n-1 subunits) => H+ + Undecaprenylphosphate + glycerol teichoic acid (n=45), linked, D-ala substituted in the cytosol. Teichoic acid (D-alanine substituted) export (EC 3.6.3.40), no gene assigned.
- H2O + gly-asp-L <=> Glycine + L-Aspartate in the cytosol. aminopeptidase (EC 3.4.13.18), encoded by CDC31890.1 or CDC31923.1.
- Gly-Phe + H2O <=> L-Phenylalanine + Glycine in the cytosol. Gly-Phe aminopeptidase (EC 3.4.11.2), encoded by CDC31890.1 or CDC31923.1.
- L-alanylglycine + H2O <=> L-Alanine + Glycine in the cytosol. aminopeptidase (EC 3.4.13.18), encoded by CDC31890.1 or CDC31923.1.
- Gly-Tyr + H2O <=> L-Tyrosine + Glycine in the cytosol. Gly-Try aminopeptidase (EC 3.4.11.2), encoded by CDC31890.1 or CDC31923.1.
- Gly-Gln + H2O <=> Glycine + L-Glutamine in the cytosol. aminopeptidase (EC 3.4.13.18), encoded by CDC31890.1 or CDC31923.1.
- Gly-Cys + H2O <=> Glycine + L-Cysteine in the cytosol. Gly-Cys aminopeptidase (EC 3.4.11.2), encoded by CDC31890.1 or CDC31923.1.
- gly-glu-L + H2O <=> L-Glutamate + Glycine in the cytosol. methionyl aminopeptidase, encoded by CDC31890.1 or CDC31923.1.
- ala-L-glu-L + H2O <=> L-Glutamate + L-Alanine in the cytosol. methionyl aminopeptidase, encoded by CDC31890.1 or CDC31923.1.
- ala-L-Thr-L + H2O <=> L-Threonine + L-Alanine in the cytosol. methionyl aminopeptidase, encoded by CDC31890.1 or CDC31923.1.
- Ala-Gln + H2O <=> L-Alanine + L-Glutamine in the cytosol. aminopeptidase (EC 3.4.13.18), encoded by CDC31890.1 or CDC31923.1.
- ala-L-asp-L + H2O <=> L-Alanine + L-Aspartate in the cytosol. aminopeptidase (EC 3.4.13.18), encoded by CDC31890.1 or CDC31923.1.
- Ala-His + H2O <=> L-Histidine + L-Alanine in the cytosol. aminopeptidase (EC 3.4.13.18), encoded by CDC31890.1 or CDC31923.1.
- met-L-ala-L + H2O + H+ <=> L-Alanine + L-Methionine in the cytosol. methionyl aminopeptidase, encoded by CDC31890.1 or CDC31923.1.
- Gly-Met + H2O <=> Glycine + L-Methionine in the cytosol. aminopeptidase (EC 3.4.13.18), encoded by CDC31890.1 or CDC31923.1.
- Gly-Leu + H2O <=> Glycine + L-Leucine in the cytosol. Gly-Leu aminopeptidase (EC 3.4.11.2), encoded by CDC31890.1 or CDC31923.1.
- gly-asn-L + H2O <=> Glycine + L-Asparagine in the cytosol. methionyl aminopeptidase, encoded by CDC31890.1 or CDC31923.1.
- 1,2-Dianteisopentadecanoyl-sn-glycerol + UDP-glucose <=> UDP + Monoglucosyl-1,2 dianteisopentadecanoylglycerol in the cytosol. anteisopentadecanoyl-UDP-glucosyltransferase (monoglucosyl), encoded by CDC31572.1.
- UDP-glucose + Monoglucosyl-1,2 dianteisopentadecanoylglycerol <=> Diglucosyl-1,2 dianteisopentadecanoylglycerol + UDP in the cytosol. anteisopentadecanoyl-UDP-glucosyltransferase (diglucosyl), encoded by CDC31572.1.
- Myristoyl-ACP + 1-tetradecanoyl-sn-glycerol 3-phosphate + H+ => ACP + 1,2-ditetradecanoyl-sn-glycerol 3-phosphate in the cytosol. 1-tetradecanoyl-sn-glycerol 3-phosphate O-acyltransferase (n-C14:0) (EC 2.3.1.51), encoded by CDC31970.1 or CDC30961.1.
- hexadecenoate + ATP + ACP => Hexadecenoyl-ACP + PPi + AMP + 2 H+ in the cytosol. acyl-[acyl-carrier-protein] synthetase  (n-C16:1) (EC 6.2.1.20), encoded by CDC31726.1.
- 1-hexadec-9-enoyl-sn-glycerol 3-phosphate + H+ + Hexadecenoyl-ACP => ACP + 1,2-dihexadec-9-enoyl-sn-glycerol 3-phosphate in the cytosol. 1-hexadec-7-enoyl-sn-glycerol 3-phosphate O-acyltransferase (n-C16:1) (EC 2.3.1.51), encoded by CDC31970.1.
- ddca + ATP + ACP => PPi + AMP + H+ + Dodecanoyl-ACP in the cytosol. laurate-[acyl-carrier-protein] ligase (EC 6.2.1.20), encoded by CDC31726.1.
- Dodecanoyl-ACP + 1-dodecanoyl-sn-glycerol 3-phosphate + H+ => 1,2-didodecanoyl-sn-glycerol 3-phosphate + ACP in the cytosol. 1-tetradecanoyl-sn-glycerol 3-phosphate O-acyltransferase (n-C12:0) (EC 2.3.1.51), encoded by CDC31970.1.
- tetradecenoate + ATP + ACP => PPi + AMP + 2 H+ + Tetradecenoyl-ACP in the cytosol. acyl-[acyl-carrier-protein] synthetase  (n-C14:1) (EC 6.2.1.20), encoded by CDC31726.1.
- Tetradecenoyl-ACP + 1-tetradec-7-enoyl-sn-glycerol 3-phosphate + H+ => ACP + 1,2-ditetradec-7-enoyl-sn-glycerol 3-phosphate in the cytosol. 1-tetradec-7-enoyl-sn-glycerol 3-phosphate O-acyltransferase (n-C14:1) (EC 2.3.1.51), encoded by CDC31970.1.
- CTP + 1,2-ditetradec-7-enoyl-sn-glycerol 3-phosphate => CDP-1,2-ditetradec-7-enoylglycerol + PPi + H+ in the cytosol. CDP-diacylglycerol synthetase (n-C14:1) (EC 2.7.7.41), encoded by CDC31609.1.
- Glycerol-3-phosphate + CDP-1,2-ditetradec-7-enoylglycerol <=> Phosphatidylglycerophosphate ditetradec-7-enoyl + CMP in the cytosol. Phosphatidylglycerol synthase (n-C14:1) (EC 2.7.8.5), encoded by CDC31532.1 or CDC32056.1.
- 2 H+ + Glycerol-3-phosphate + Tetradecenoyl-ACP => ACP + 1-tetradec-7-enoyl-sn-glycerol 3-phosphate in the cytosol. glycerol-3-phosphate acyltransferase (C14:1) (EC 2.3.1.15), encoded by CDC31726.1.
- CTP + 1,2-didodecanoyl-sn-glycerol 3-phosphate => CDP-1,2-didodecanoylglycerol + PPi + H+ in the cytosol. CDP-diacylglycerol synthetase (n-C12:0) (EC 2.7.7.41), encoded by CDC31609.1.
- Glycerol-3-phosphate + CDP-1,2-didodecanoylglycerol <=> Phosphatidylglycerophosphate didodecanoyl + CMP in the cytosol. Phosphatidylglycerol synthase (n-C12:0) (EC 2.7.8.5), encoded by CDC31532.1 or CDC32056.1.
- Glycerol-3-phosphate + Dodecanoyl-ACP => ACP + 1-dodecanoyl-sn-glycerol 3-phosphate in the cytosol. glycerol-3-phosphate acyltransferase (C12:0) (EC 2.3.1.15), encoded by CDC31726.1.
- 1,2-dihexadec-9-enoyl-sn-glycerol 3-phosphate + CTP => CDP-1,2-dihexadec-9-enoylglycerol + PPi + H+ in the cytosol. CDP-diacylglycerol synthetase (n-C16:1) (EC 2.7.7.41), encoded by CDC31609.1.
- Glycerol-3-phosphate + CDP-1,2-dihexadec-9-enoylglycerol <=> Phosphatidylglycerophosphate dihexadec-9-enoyl + CMP in the cytosol. Phosphatidylglycerol synthase (n-C16:1) (EC 2.7.8.5), encoded by CDC31532.1 or CDC32056.1.
- CTP + 1,2-ditetradecanoyl-sn-glycerol 3-phosphate => PPi + H+ + CDP-1,2-ditetradecanoylglycerol in the cytosol. CDP-diacylglycerol synthetase (n-C14:0) (EC 2.7.7.41), encoded by CDC31609.1.
- CDP-1,2-ditetradecanoylglycerol + Glycerol-3-phosphate <=> Phosphatidylglycerophosphate ditetradecanoyl + CMP in the cytosol. Phosphatidylglycerol synthase (n-C14:0) (EC 2.7.8.5), encoded by CDC31532.1 or CDC32056.1.
- 1,2-Diacyl-sn-glycerol ditetradec-7-enoyl + ATP => 1,2-ditetradec-7-enoyl-sn-glycerol 3-phosphate + ADP in the cytosol. diacylglycerol kinase (n-C14:1) (EC 2.7.1.107), encoded by CDC30941.1.
- 1,2-Dianteisoheptadecanoyl-sn-glycerol + ATP <=> 1,2-dianteisoheptadecanoyl-sn-glycerol 3-phosphate + ADP in the cytosol. anteisoheptadecanoyl-Diacylglycerol kinase (EC 2.7.1.107), encoded by CDC30941.1.
- CTP + 1,2-dianteisoheptadecanoyl-sn-glycerol 3-phosphate => CDP-1,2-dianteisoheptadecanoylglycerol + PPi + H+ in the cytosol. anteisoheptadecanoyl-phosphatidate cytidylyltransferase (EC 2.7.7.41), encoded by CDC31609.1.
- Glycerol-3-phosphate + CDP-1,2-dianteisoheptadecanoylglycerol <=> Dianteisoheptadecanoylphosphatidylglycerophosphate + CMP in the cytosol. anteisoheptadecanoyl-CDPdiacylglycerol:sn-glycerol-3-phosphate 3-phosphatidyltransferase (EC 2.7.8.5), encoded by CDC31532.1 or CDC32056.1.
- H2S2O3 + O-Acetyl-L-serine + trdrd => Acetate + Sulfite + L-Cysteine + H+ + trdox in the cytosol. O3-acetyl-L-serine:thiosulfate 2-amino-2-carboxyethyltransferase (reducing, L-cysteine-forming) (EC 2.5.1.47, 2.5.1.49), encoded by CDC31413.1.
- UDP-glucose + 1,2-Dianteisoheptadecanoyl-sn-glycerol <=> Monoglucosyl-1,2 dianteisoheptadecanoylglycerol + UDP in the cytosol. anteisoheptadecanoyl-UDP-glucosyltransferase (monoglucosyl), encoded by CDC31572.1.
- UDP-glucose + Monoglucosyl-1,2 dianteisoheptadecanoylglycerol <=> Diglucosyl-1,2 dianteisoheptadecanoylglycerol + UDP in the cytosol. anteisoheptadecanoyl-UDP-glucosyltransferase (diglucosyl), encoded by CDC31572.1.
- Palmitoyllipoteichoic acid (n=24), linked, unsubstituted + 24 UDP-N-acetylglucosamine <=> Palmitoyllipoteichoic acid (n=24), linked, N-acetyl-D-glucosamine + 24 UDP in the cytosol. palmitoyl-lipoteichoic acid synthesis (n=24), linked, N-acetylglucosamine substituted (EC 2.7.8.-), encoded by CDC31351.1 or CDC31350.1.
- gly-pro-L + H2O => L-Proline + Glycine in the cytosol. methionyl aminopeptidase, encoded by CDC31890.1 or CDC31923.1.
- fa4 + ATP + CoA => fa4coa + PPi + AMP in the cytosol. FACOAL150(anteiso) (EC 6.2.1.3), encoded by CDC32038.1 or CDC31775.1 or CDC31518.1 or CDC32028.1.
- 1-anteisopentadecanoyl-sn-glycerol 3-phosphate + fa4coa => CoA + H+ + 1,2-dianteisopentadecanoyl-sn-glycerol 3-phosphate in the cytosol. anteisopentadecanoyl-1-acylglycerol-3-phosphate O-acyltransferase (EC 2.3.1.51), encoded by CDC31970.1.
- 1,2-dianteisopentadecanoyl-sn-glycerol 3-phosphate + CTP => PPi + H+ + CDP-1,2-dianteisopentadecanoylglycerol in the cytosol. anteisopentadecanoyl-phosphatidate cytidylyltransferase (EC 2.7.7.41), encoded by CDC31609.1.
- CDP-1,2-dianteisopentadecanoylglycerol + Glycerol-3-phosphate <=> Dianteisopentadecanoylphosphatidylglycerophosphate + CMP in the cytosol. anteisopentadecanoyl-CDPdiacylglycerol:sn-glycerol-3-phosphate 3-phosphatidyltransferase (EC 2.7.8.5), encoded by CDC31532.1 or CDC32056.1.
- ATP + 1,2-Dianteisopentadecanoyl-sn-glycerol <=> ADP + 1,2-dianteisopentadecanoyl-sn-glycerol 3-phosphate in the cytosol. anteisopentadecanoyl-Diacylglycerol kinase (EC 2.7.1.107), encoded by CDC30941.1.
- 1,2-Diisopentadecanoyl-sn-glycerol + ATP <=> 1,2-diisopentadecanoyl-sn-glycerol 3-phosphate + ADP in the cytosol. isopentadecanoyl-Diacylglycerol kinase (EC 2.7.1.107), encoded by CDC30941.1.
- CTP + 1,2-diisopentadecanoyl-sn-glycerol 3-phosphate => PPi + H+ + CDP-1,2-diisopentadecanoylglycerol in the cytosol. isopentadecanoyl-phosphatidate cytidylyltransferase (EC 2.7.7.41), encoded by CDC31609.1.
- Glycerol-3-phosphate + CDP-1,2-diisopentadecanoylglycerol <=> Diisopentadecanoylphosphatidylglycerophosphate + CMP in the cytosol. isopentadecanoyl-CDPdiacylglycerol:sn-glycerol-3-phosphate 3-phosphatidyltransferase (EC 2.7.8.5), encoded by CDC31532.1 or CDC32056.1.
- Anteisopentadecanoyllipoteichoic acid (n=24), linked, unsubstituted + 24 UDP-N-acetylglucosamine <=> Anteisopentadecanoyllipoteichoic acid (n=24), linked, N-acetyl-D-glucosamine + 24 UDP in the cytosol. anteisopentadecanoyl-lipoteichoic acid synthesis (n=24), linked, N-acetylglucosamine substituted (EC 2.7.8.-), encoded by CDC31351.1 or CDC31350.1.
- strcoa + 1-octadecanoyl-sn-glycerol 3-phosphate + H+ => 1,2-dioctadecanoyl-sn-glycerol 3-phosphate + CoA in the cytosol. stearoyl-1-acylglycerol-3-phosphate O-acyltransferase (EC 2.3.1.51), encoded by CDC31970.1.
- CTP + 1,2-dioctadecanoyl-sn-glycerol 3-phosphate => CDP-1,2-dioctadecanoylglycerol + PPi + H+ in the cytosol. CDP-diacylglycerol synthetase (n-C18:0) (EC 2.7.7.41), encoded by CDC31609.1.
- Glycerol-3-phosphate + CDP-1,2-dioctadecanoylglycerol <=> Phosphatidylglycerophosphate dioctadecanoyl + CMP in the cytosol. Phosphatidylglycerol synthase (n-C18:0) (EC 2.7.8.5), encoded by CDC31532.1 or CDC32056.1.
- H2O + Phosphatidylglycerophosphate dioctadecanoyl => Phosphate + H+ + Phosphatidylglycerol dioctadecanoyl in the cytosol. phosphatidylglycerol phosphate phosphatase (n-C18:0) (EC 3.1.3.27), no gene assigned.
- 2 Phosphatidylglycerol dioctadecanoyl => Glycerol + Stearoylcardiolipin (B. subtilis) in the cytosol. stearoyl-cardiolipin synthase, no gene assigned.
- L-Serine + CDP-1,2-dioctadecanoylglycerol => CMP + 2 H+ + phosphatidylserine dioctadecanoyl in the cytosol. Phosphatidylserine syntase (n-C18:0) (EC 2.7.8.8), no gene assigned.
- phosphatidylserine dioctadecanoyl + 2 H+ => CO2 + phosphatidylethanolamine dioctadecanoyl in the cytosol. Phosphatidylserine decarboxylase (n-C18:0) (EC 4.1.1.65), no gene assigned.
- 1,2-Diacyl-sn-glycerol dioctadec-11-enoyl + ATP <=> 1,2-dioctadec-11-enoyl-sn-glycerol 3-phosphate + ADP in the cytosol. diacylglycerol kinase (n-C18:1) (EC 2.7.1.107), encoded by CDC30941.1.
- CTP + 1,2-dioctadec-11-enoyl-sn-glycerol 3-phosphate => PPi + H+ + CDP-1,2-dioctadec-11-enoylglycerol in the cytosol. CDP-diacylglycerol synthetase (n-C18:1) (EC 2.7.7.41), encoded by CDC31609.1.
- CDP-1,2-dioctadec-11-enoylglycerol + Glycerol-3-phosphate <=> Phosphatidylglycerophosphate dioctadec-11-enoyl + CMP in the cytosol. Phosphatidylglycerol synthase (n-C18:1) (EC 2.7.8.5), encoded by CDC31532.1 or CDC32056.1.
- 1,2-Diacyl-sn-glycerol dihexadecanoyl + ATP => 1,2-dihexadecanoyl-sn-glycerol 3-phosphate + ADP in the cytosol. diacylglycerol kinase (n-C16:0) (EC 2.7.1.107), encoded by CDC30941.1.
- CTP + 1,2-dihexadecanoyl-sn-glycerol 3-phosphate => PPi + H+ + CDP-1,2-dihexadecanoylglycerol in the cytosol. CDP-diacylglycerol synthetase (n-C16:0) (EC 2.7.7.41), encoded by CDC31609.1.
- CDP-1,2-dihexadecanoylglycerol + Glycerol-3-phosphate <=> Phosphatidylglycerophosphate dihexadecanoyl + CMP in the cytosol. Phosphatidylglycerol synthase (n-C16:0) (EC 2.7.8.5), encoded by CDC31532.1 or CDC32056.1.
- GMP + H+ + dATP <=> GDP + dADP in the cytosol. guanylate kinase (GMP:dATP), encoded by CDC31810.1.
- => RNA transcription in the cytosol. RNA transcription, encoded by (CDC31078.1 or CDC31080.1) and CDC31678.1 and CDC31369.1 and CDC31896.1 and (CDC31078.1 or CDC31080.1) and CDC31305.1 and CDC31226.1.
- 1,2-Diisotetradecanoyl-sn-glycerol + UDP-glucose <=> Monoglucosyl-1,2 diisotetradecanoylglycerol + UDP in the cytosol. isotetradecanoyl-UDP-glucosyltransferase (monoglucosyl), encoded by CDC31572.1.
- UDP-glucose + Monoglucosyl-1,2 diisotetradecanoylglycerol <=> Diglucosyl-1,2 diisotetradecanoylglycerol + UDP in the cytosol. isotetradecanoyl-UDP-glucosyltransferase (diglucosyl), encoded by CDC31572.1.
- two linked disacharide pentapeptide and tetrapeptide murein units (uncrosslinked, middle of chain) + H2O <=> D-Alanine + two linked disacharide tetrapeptide murein units (uncrosslinked, middle of chain) in the cytosol. murein D,D-carboxypeptidase (murein5p4p) (periplasm) (EC 3.4.16.4), encoded by CDC31364.1 or CDC31596.1 or CDC31234.1.
- UDP-N-acetylmuramoyl-L-alanyl-D-gamma-glutamyl-meso-2,6-diaminopimelate-D-alanine + H2O <=> UDP-N-acetylmuramoyl-L-alanyl-D-gamma-glutamyl-meso-2-6-diaminopimelate + D-Alanine in the cytosol. UDP-N-acetylmuramoyl-L-alanyl-D-gamma-glutamyl-meso-2,6-diaminopimelate-D-alanine L,D-carboxypeptidase, encoded by CDC31650.1.
- two disacharide linked murein units, pentapeptide crosslinked tetrapeptide (A2pm->D-ala) (middle of chain) + H2O <=> D-Alanine + two disacharide linked murein units, tetrapeptide corsslinked tetrapeptide (A2pm->D-ala) (middle of chain) in the cytosol. murein D,D-carboxypeptidase (murein5px4p) (periplasm) (EC 3.4.16.4), encoded by CDC31364.1 or CDC31596.1 or CDC31234.1.
- 45 ATP + 45 D-Alanine + Prenol-45n teichoic acid => Prenol-45n teichoic acid-alanine substituted + 45 PPi + 45 AMP + 90 H+ in the cytosol. D-alanine-poly(phosphoribitol) ligase (EC 6.1.1.13), no gene assigned.
- 24 ATP + 24 D-Alanine + Stearoyllipoteichoic acid (n=24), linked, unsubstituted => 24 PPi + 24 AMP + 48 H+ + Stearoyllipoteichoic acid (n=24), linked, D-alanine substituted in the cytosol. stearoyl-lipoteichoic acid synthesis (n=24), unlinked, D-alanine substituted, no gene assigned.
- two disacharide linked murein units, tetrapeptide corsslinked tetrapeptide (A2pm->D-ala) (middle of chain) + H2O <=> two linked disacharide tetrapeptide murein units (uncrosslinked, middle of chain) in the cytosol. murein D,D-endopeptidase (murein4px4p) (periplasm), encoded by CDC31364.1 or CDC31596.1 or CDC31234.1.
- Ala-Leu + H2O => L-Leucine + L-Alanine in the cytosol. aminopeptidase (EC 3.4.13.18), encoded by CDC31890.1 or CDC31923.1.
- fa12 + ATP + CoA => fa12coa + PPi + AMP in the cytosol. FACOAL170(anteiso) (EC 6.2.1.3), encoded by CDC32038.1 or CDC31775.1 or CDC31518.1 or CDC32028.1.
- 1-anteisoheptadecanoyl-sn-glycerol 3-phosphate + fa12coa => CoA + H+ + 1,2-dianteisoheptadecanoyl-sn-glycerol 3-phosphate in the cytosol. anteisoheptadecanoyl-1-acylglycerol-3-phosphate O-acyltransferase (EC 2.3.1.51), encoded by CDC31970.1.
- => Protein biosynthesis in the cytosol. Protein biosynthesis, encoded by CDC31062.1 or CDC31440.1 or (CDC31509.1 and CDC31744.1 and CDC32025.1 and CDC31404.1 and CDC31449.1 and CDC31442.1 and CDC31872.1 and CDC31486.1 and CDC31885.1 and CDC31046.1 and CDC31252.1 and CDC31882.1 and CDC31396.1 and CDC31795.1 and CDC31893.1 and CDC31324.1 and CDC31298.1 and CDC31876.1 and CDC31985.1 and CDC31873.1 and CDC31868.1 and CDC31659.1 and CDC31323.1 and CDC31869.1 and CDC31444.1 and CDC31353.1 and CDC32022.1 and CDC31879.1 and CDC31660.1 and CDC31759.1 and CDC31066.1 and CDC31487.1 and CDC31871.1 and CDC31658.1 and CDC31881.1 and CDC31489.1 and CDC31887.1 and CDC31308.1 and CDC31870.1 and CDC31655.1 and CDC31344.1 and CDC31875.1 and CDC31813.1 and CDC31663.1 and CDC31878.1 and CDC31313.1 and CDC31441.1 and CDC31884.1 and CDC31517.1 and CDC31883.1 and CDC31406.1 and CDC31892.1 and CDC32063.1 and CDC31262.1 and CDC31947.1 and CDC31886.1 and CDC31897.1 and CDC31895.1 and CDC30994.1 and CDC30828.1 and CDC31399.1 and CDC32064.1 and CDC31263.1 and CDC31894.1 and CDC31874.1 and CDC30990.1 and CDC31877.1 and CDC31485.1 and CDC31880.1) or CDC31443.1.
- 1,2-Diacyl-sn-glycerol dioctadecanoyl + UDP-glucose <=> Monoglucosyl-1,2 distearoylglycerol + UDP in the cytosol. stearoyl-UDP-glucosyltransferase (monoglucosyl), encoded by CDC31572.1.
- UDP-glucose + Monoglucosyl-1,2 distearoylglycerol <=> Diglucosyl-1,2 distearoylglycerol + UDP in the cytosol. stearoyl-UDP-glucosyltransferase (diglucosyl), encoded by CDC31572.1.
- 24 CDPglycerol + Diglucosyl-1,2 distearoylglycerol => 24 CMP + 24 H+ + Stearoyllipoteichoic acid (n=24), linked, unsubstituted in the cytosol. stearoyl-lipoteichoic acid synthesis (n=24), linked, unsubstituted (EC 2.7.8.12), no gene assigned.
- Stearoyllipoteichoic acid (n=24), linked, unsubstituted + 24 UDP-N-acetylglucosamine <=> Stearoyllipoteichoic acid (n=24), linked, N-acetyl-D-glucosamine + 24 UDP in the cytosol. stearoyl-lipoteichoic acid synthesis (n=24), linked, N-acetylglucosamine substituted (EC 2.7.8.-), encoded by CDC31351.1 or CDC31350.1.
- 24 UDP-glucose + Stearoyllipoteichoic acid (n=24), linked, unsubstituted => 24 UDP + Stearoyllipoteichoic acid (n=24), linked, glucose substituted in the cytosol. stearoyl-lipoteichoic acid synthesis (n=24), linked, glucose substituted (EC 2.4.1.52), no gene assigned.
- N-Acetyl-D-glucosamine(anhydrous)N-Acetylmuramyl-tripeptide + H2O <=> L-alanine-D-glutamate-meso-2,6-diaminoheptanedioate + N-Acetyl-D-glucosamine(anhydrous)N-Acetylmuramic acid in the cytosol. N-Acetyl-D-glucosamine(anhydrous)N-Acetylmuramyl-tripeptide amidase, encoded by CDC31229.1.
- 1,6-anhydrous-N-Acetylmuramyl-tripeptide + H2O <=> 1,6-anhydrous-N-Acetylmuramate + L-alanine-D-glutamate-meso-2,6-diaminoheptanedioate in the cytosol. anhydrous-N-Acetylmuramyl-tripeptide amidase, encoded by CDC31229.1.
- 1,6-anhydrous-N-Acetylmuramyl-tetrapeptide + H2O <=> L-alanine-D-glutamate-meso-2,6-diaminoheptanedioate-D-alanine + 1,6-anhydrous-N-Acetylmuramate in the cytosol. anhydrous-N-Acetylmuramyl-tetrapeptide amidase, encoded by CDC31229.1.
- N-Acetyl-D-glucosamine(anhydrous)N-Acetylmuramyl-tetrapeptide + H2O <=> L-alanine-D-glutamate-meso-2,6-diaminoheptanedioate-D-alanine + N-Acetyl-D-glucosamine(anhydrous)N-Acetylmuramic acid in the cytosol. N-Acetyl-D-glucosamine(anhydrous)N-Acetylmuramyl-tetrapeptide amidase, encoded by CDC31229.1.
- 1,2-Diisohexadecanoyl-sn-glycerol + ATP => ADP + 1,2-diisohexadecanoyl-sn-glycerol 3-phosphate in the cytosol. isohexadecanoyl-Diacylglycerol kinase (EC 2.7.1.107), encoded by CDC30941.1.
- ATP + 1,2-Diacyl-sn-glycerol dioctadecanoyl => ADP + 1,2-dioctadecanoyl-sn-glycerol 3-phosphate in the cytosol. diacylglycerol kinase (n-C18:0) (EC 2.7.1.107), encoded by CDC30941.1.
- ATP + CoA + hexadecenoate => Hexadecenoyl-CoA + PPi + AMP in the cytosol. fatty-acid--CoA ligase (hexadecenoate), peroxisomal, encoded by CDC32038.1 or CDC31775.1 or CDC31518.1 or CDC32028.1.
- 1,2-Diisoheptadecanoyl-sn-glycerol + UDP-glucose <=> Monoglucosyl-1,2 diisoheptadecanoylglycerol + UDP in the cytosol. isoheptadecanoyl-UDP-glucosyltransferase (monoglucosyl), encoded by CDC31572.1.
- UDP-glucose + Monoglucosyl-1,2 diisoheptadecanoylglycerol <=> Diglucosyl-1,2 diisoheptadecanoylglycerol + UDP in the cytosol. isoheptadecanoyl-UDP-glucosyltransferase (diglucosyl), encoded by CDC31572.1.
- Octadecenoyl-ACP + 1-octadec-11-enoyl-sn-glycerol 3-phosphate + H+ => ACP + 1,2-dioctadec-11-enoyl-sn-glycerol 3-phosphate in the cytosol. 1-octadec-7-enoyl-sn-glycerol 3-phosphate O-acyltransferase (n-C18:1) (EC 2.3.1.51), encoded by CDC31970.1 or CDC30961.1.
- ATP + 1,2-Diisoheptadecanoyl-sn-glycerol <=> ADP + 1,2-diisoheptadecanoyl-sn-glycerol 3-phosphate in the cytosol. isoheptadecanoyl-Diacylglycerol kinase (EC 2.7.1.107), encoded by CDC30941.1.
- CTP + 1,2-diisoheptadecanoyl-sn-glycerol 3-phosphate => PPi + H+ + CDP-1,2-diisoheptadecanoylglycerol in the cytosol. isoheptadecanoyl-phosphatidate cytidylyltransferase (EC 2.7.7.41), encoded by CDC31609.1.
- CDP-1,2-diisoheptadecanoylglycerol + Glycerol-3-phosphate <=> Diisoheptadecanoylphosphatidylglycerophosphate + CMP in the cytosol. isoheptadecanoyl-CDPdiacylglycerol:sn-glycerol-3-phosphate 3-phosphatidyltransferase (EC 2.7.8.5), encoded by CDC31532.1 or CDC32056.1.
- Isopentadecanoyllipoteichoic acid (n=24), linked, unsubstituted + 24 UDP-N-acetylglucosamine <=> Isopentadecanoyllipoteichoic acid (n=24), linked, N-acetyl-D-glucosamine + 24 UDP in the cytosol. isopentadecanoyl-lipoteichoic acid synthesis (n=24), linked, N-acetylglucosamine substituted (EC 2.7.8.-), encoded by CDC31351.1 or CDC31350.1.
- fa1 + ATP + CoA => PPi + AMP + fa1coa in the cytosol. FACOAL140(ISO) (EC 6.2.1.3), encoded by CDC32038.1 or CDC31775.1 or CDC31518.1 or CDC32028.1.
- fa1coa + 1-isotetradecanoyl-sn-glycerol 3-phosphate => CoA + H+ + 1,2-diisotetradecanoyl-sn-glycerol 3-phosphate in the cytosol. isotetradecanoyl-1-acylglycerol-3-phosphate O-acyltransferase (EC 2.3.1.51), encoded by CDC31970.1.
- 1,2-diisotetradecanoyl-sn-glycerol 3-phosphate + CTP => CDP-1,2-diisotetradecanoylglycerol + PPi + H+ in the cytosol. isotetradecanoyl-phosphatidate cytidylyltransferase (EC 2.7.7.41), encoded by CDC31609.1.
- Glycerol-3-phosphate + CDP-1,2-diisotetradecanoylglycerol <=> Diisotetradecanoylphosphatidylglycerophosphate + CMP in the cytosol. isotetradecanoyl-CDPdiacylglycerol:sn-glycerol-3-phosphate 3-phosphatidyltransferase (EC 2.7.8.5), encoded by CDC31532.1 or CDC32056.1.
- ATP + 1,2-Diisotetradecanoyl-sn-glycerol <=> ADP + 1,2-diisotetradecanoyl-sn-glycerol 3-phosphate in the cytosol. isotetradecanoyl-Diacylglycerol kinase (EC 2.7.1.107), encoded by CDC30941.1.
- Octadecanoyl-ACP + 2 H+ + 1-octadecanoyl-sn-glycerol 3-phosphate => ACP + 1,2-dioctadecanoyl-sn-glycerol 3-phosphate in the cytosol. 1-octadecanoyl-sn-glycerol 3-phosphate O-acyltransferase (n-C18:0) (EC 2.3.1.51), encoded by CDC31970.1.
- fa11 + ATP + CoA => PPi + AMP + fa11coa in the cytosol. FACOAL170(ISO) (EC 6.2.1.3), encoded by CDC32038.1 or CDC31775.1 or CDC31518.1 or CDC32028.1.
- fa11coa + 1-isoheptadecanoyl-sn-glycerol 3-phosphate => 1,2-diisoheptadecanoyl-sn-glycerol 3-phosphate + CoA + H+ in the cytosol. isoheptadecanoyl-1-acylglycerol-3-phosphate O-acyltransferase (EC 2.3.1.51), encoded by CDC31970.1.
- D-glucose-6-phosphate <=> D-fructose-6-phosphate in the cytosol. D-glucose-6-phosphate aldose-ketose-isomerase (EC 5.3.1.9), encoded by CDC31265.1.
- UDP-glucose + 1,2-Diisohexadecanoyl-sn-glycerol <=> UDP + Monoglucosyl-1,2 diisohexadecanoylglycerol in the cytosol. isohexadecanoyl-UDP-glucosyltransferase (monoglucosyl), encoded by CDC31572.1.
- Monoglucosyl-1,2 diisohexadecanoylglycerol + UDP-glucose <=> Diglucosyl-1,2 diisohexadecanoylglycerol + UDP in the cytosol. isohexadecanoyl-UDP-glucosyltransferase (diglucosyl), encoded by CDC31572.1.
- UDP-glucose + 1,2-Diacyl-sn-glycerol dihexadecanoyl <=> UDP + Monoglucosyl-1,2 dipalmitoylglycerol in the cytosol. palmitoyl-UDP-glucosyltransferase (monoglucosyl), encoded by CDC31572.1.
- Monoglucosyl-1,2 dipalmitoylglycerol + UDP-glucose <=> Diglucosyl-1,2 dipalmitoylglycerol + UDP in the cytosol. palmitoyl-UDP-glucosyltransferase (diglucosyl), encoded by CDC31572.1.
- fa3 + ATP + CoA => PPi + AMP + fa3coa in the cytosol. FACOAL150(ISO) (EC 6.2.1.3), encoded by CDC32038.1 or CDC31775.1 or CDC31518.1 or CDC32028.1.
- fa3coa + 1-isopentadecanoyl-sn-glycerol 3-phosphate => CoA + H+ + 1,2-diisopentadecanoyl-sn-glycerol 3-phosphate in the cytosol. isopentadecanoyl-1-acylglycerol-3-phosphate O-acyltransferase (EC 2.3.1.51), encoded by CDC31970.1.
- Isohexadecanoyllipoteichoic acid (n=24), linked, unsubstituted + 24 UDP-N-acetylglucosamine <=> Isohexadecanoyllipoteichoic acid (n=24), linked, N-acetyl-D-glucosamine + 24 UDP in the cytosol. isohexadecanoyl-lipoteichoic acid synthesis (n=24), linked, N-acetylglucosamine substituted (EC 2.7.8.-), encoded by CDC31351.1 or CDC31350.1.
- three disacharide linked murein units (tetrapeptide crosslinked tetrapeptide (A2pm->D-ala) & tetrapeptide corsslinked tetrapeptide (A2pm->D-ala)) (middle of chain) + H2O <=> three disacharide linked murein units (tetrapeptide crosslinked tetrapeptide (A2pm->D-ala), one uncrosslinked tetrapaptide) (middle of chain) in the cytosol. murein D,D-endopeptidase (murein4px4px4p) (periplasm), encoded by CDC31364.1 or CDC31596.1 or CDC31234.1.
- Myristoyl-CoA + H+ + 1-tetradecanoyl-sn-glycerol 3-phosphate => CoA + 1,2-ditetradecanoyl-sn-glycerol 3-phosphate in the cytosol. myristoyl-1-acylglycerol-3-phosphate O-acyltransferase (EC 2.3.1.51), encoded by CDC31970.1.
- 1,2-Diacyl-sn-glycerol didodecanoyl + ATP => ADP + 1,2-didodecanoyl-sn-glycerol 3-phosphate in the cytosol. diacylglycerol kinase (n-C12:0) (EC 2.7.1.107), encoded by CDC30941.1.
- 2 H+ + Glycerol-3-phosphate + Palmitoyl-ACP => ACP + 1-hexadecanoyl-sn-glycerol 3-phosphate in the cytosol. glycerol-3-phosphate acyltransferase (C16:0) (EC 2.3.1.15), encoded by CDC31726.1.
- Palmitoyl-ACP + 1-hexadecanoyl-sn-glycerol 3-phosphate + H+ => ACP + 1,2-dihexadecanoyl-sn-glycerol 3-phosphate in the cytosol. 1-hexadecanoyl-sn-glycerol 3-phosphate O-acyltransferase (n-C16:0) (EC 2.3.1.51), encoded by CDC31970.1.
- Palmitoyl-CoA + 1-hexadecanoyl-sn-glycerol 3-phosphate => CoA + 1,2-dihexadecanoyl-sn-glycerol 3-phosphate in the cytosol. palmitoyl-1-acylglycerol-3-phosphate O-acyltransferase (EC 2.3.1.51), encoded by CDC31970.1.
- Glycogen + Phosphate <=> glycogen(n-1) + Glucose-1-phosphate in the cytosol. 1,4-alpha-glucan-branching enzyme, encoded by CDC31779.1.
- Maltopentaose + Phosphate <=> Glucose-1-phosphate + Maltotetraose in the cytosol. Maltodextrin phosphorylase (maltopentaose), encoded by CDC31779.1.
- Maltohexaose + Phosphate <=> Glucose-1-phosphate + Maltopentaose in the cytosol. Maltodextrin phosphorylase (maltohexaose), encoded by CDC31779.1.
- AMP + Triphosphate <=> ADP + PPi in the cytosol. adenylate kinase (Inorganic triphosphate), encoded by CDC31889.1.
- UDP-glucose + 1,2-Diisopentadecanoyl-sn-glycerol <=> UDP + Monoglucosyl-1,2 diisopentadecanoylglycerol in the cytosol. isopentadecanoyl-UDP-glucosyltransferase (monoglucosyl), encoded by CDC31572.1.
- Monoglucosyl-1,2 diisopentadecanoylglycerol + UDP-glucose <=> Diglucosyl-1,2 diisopentadecanoylglycerol + UDP in the cytosol. isopentadecanoyl-UDP-glucosyltransferase (diglucosyl), encoded by CDC31572.1.
- 1,2-Diacyl-sn-glycerol ditetradecanoyl + UDP-glucose <=> UDP + Monoglucosyl-1,2 dimyristoylglycerol in the cytosol. myristoyl-UDP-glucosyltransferase (monoglucosyl), encoded by CDC31572.1.
- Monoglucosyl-1,2 dimyristoylglycerol + UDP-glucose <=> Diglucosyl-1,2 dimyristoylglycerol + UDP in the cytosol. myristoyl-UDP-glucosyltransferase (diglucosyl), encoded by CDC31572.1.
- H2O2 + trdrd => 2 H2O + trdox in the cytosol. hydrogen peroxide reductase (thioredoxin) (EC 1.11.1.-), encoded by CDC31274.1.
- Myristoyllipoteichoic acid (n=24), linked, unsubstituted + 24 UDP-N-acetylglucosamine <=> Myristoyllipoteichoic acid (n=24), linked, N-acetyl-D-glucosamine + 24 UDP in the cytosol. myristoyl-lipoteichoic acid synthesis (n=24), linked, N-acetylglucosamine substituted (EC 2.7.8.-), encoded by CDC31351.1 or CDC31350.1.
- Isotetradecanoyllipoteichoic acid (n=24), linked, unsubstituted + 24 UDP-N-acetylglucosamine <=> Isotetradecanoyllipoteichoic acid (n=24), linked, N-acetyl-D-glucosamine + 24 UDP in the cytosol. isotetradecanoyl-lipoteichoic acid synthesis (n=24), linked, N-acetylglucosamine substituted (EC 2.7.8.-), encoded by CDC31351.1 or CDC31350.1.
- octadecenoate + ATP + CoA => Octadecenoyl-CoA + PPi + AMP in the cytosol. fatty-acid--CoA ligase (octadecenoate), encoded by CDC32038.1 or CDC31775.1 or CDC31518.1 or CDC32028.1.
- 8 H2O + 8 NAD + 7 O2 + 8 CoA + Octadecenoyl-CoA => 8 NADH + 9 Acetyl-CoA + 7 H2O2 + 9 H+ in the cytosol. Fatty acid oxidation (double bond on odd num. carbon), peroxisomal, no gene assigned.
- CO2 + Reducedferredoxin + Acetyl-CoA + H+ <=> Oxidizedferredoxin + CoA + Pyruvate in the cytosol. pyruvate ferredoxin oxidoreductase (EC 1.2.7.1), encoded by CDC31212.1 or CDC31213.1 or CDC31211.1 or CDC31214.1.
- UTP + Pyruvate => UDP + Phosphoenolpyruvate + H+ in the cytosol. UTP:pyruvate 2-O-phosphotransferase (EC 2.7.1.40), encoded by CDC31780.1.
- Pyruvate + CTP => Phosphoenolpyruvate + H+ + CDP in the cytosol. CTP:pyruvate 2-O-phosphotransferase (EC 2.7.1.40), encoded by CDC31780.1.
- H2O + ATP + CO2 + Pyruvate => ADP + Phosphate + Oxaloacetate + 2 H+ in the cytosol. pyruvate carboxylase, no gene assigned.
- ATP + 1,2-Diacyl-sn-glycerol ditetradecanoyl => ADP + 1,2-ditetradecanoyl-sn-glycerol 3-phosphate in the cytosol. diacylglycerol kinase (n-C14:0) (EC 2.7.1.107), encoded by CDC30941.1.
- 1,2-Diacyl-sn-glycerol dihexadec-9-enoyl + ATP => ADP + 1,2-dihexadec-9-enoyl-sn-glycerol 3-phosphate in the cytosol. diacylglycerol kinase (n-C16:1) (EC 2.7.1.107), encoded by CDC30941.1.
- 5-Hydroxyisourate + H2O => CO2 + H+ + (R)-Allantoin in the cytosol. rxn04132, no gene assigned.
- H2O + 5-Hydroxyisourate => Allantoin + CO2 + H+ in the cytosol. rxn04133, no gene assigned.
- Glyoxalate + NH3 => Iminoglycine + H2O in the cytosol. RXN-13329, no gene assigned.
- all-trans-Heptaprenyl diphosphate + Isopentenyldiphosphate => Farnesylfarnesylgeraniol + PPi + H+ in the cytosol. rxn12008 (EC 2.5.1.-), no gene assigned.
- Succinylbenzoyl-CoA => CoA + 1-4-Dihydroxy-2-naphthoate in the cytosol. O-Succinylbenzoyl-CoA 1,4-dihydroxy-2-naphthoate-lyase (EC 4.1.3.36), no gene assigned.
- 30 UDP-N-acetyl-D-galactosamine + H2O + 30 UDP-glucose => 30 UDP + 30 H+ + 30 UMP + tcam in the cytosol. TECA4S, no gene assigned.
- 2 O2 + H2S => Sulfate + H+ in the cytosol. Hydrogen sulfide oxidation, no gene assigned.
- 2 Nitrite + O2 => 2 Nitrate in the cytosol. nitrite oxidase, no gene assigned.
- Dethiobiotin + H2O + ATP + 2 NAD + H2S => 2 NADH + PPi + AMP + 3 H+ + BIOT in the cytosol. Biotin synthase, no gene assigned.
- H2O + Adenosine 3-5-bisphosphate => Phosphate + AMP in the cytosol. Adenosine 3',5'-bisphosphate 3'-phosphohydrolase (EC 3.1.3.7), no gene assigned.
- 45 CDPglycerol + N-Acetyl-beta-D-mannosaminyl-1,4-N-acetyl-D- glucosaminyldiphosphoundecaprenol => 45 CMP + 45 H+ + Prenol-45n teichoic acid in the cytosol. CDP-glycerol:poly(glycerophosphate) glycerophosphotransferase (EC 2.7.8.12), no gene assigned.
- Prenol-45n teichoic acid + 45 UDP-glucose => 45 UDP + Prenol-45n teichoic acid-glucose substituted in the cytosol. Poly(glycerol-phosphate) alpha-glucosyltransferase (EC 2.4.1.52), no gene assigned.
- Phosphate + Deoxyuridine => Uracil + Ribose 1-phosphate in the cytosol. uridine phosphorylase, no gene assigned.
- Chlorophyll b + NADP => 7(1)-Hydroxychlorophyll a + NADPH + O2 in the cytosol. RXN-7678, no gene assigned.

Genes: CDC32038.1, CDC31775.1, CDC31518.1, CDC32028.1, CDC31572.1, CDC31370.1, CDC31612.1, CDC31169.1, CDC31758.1, CDC31405.1, CDC31289.1, CDC31729.1, CDC31291.1, CDC31755.1, CDC31030.1, CDC31561.1, CDC31811.1, CDC31477.1, CDC30792.1, CDC32003.1, CDC31757.1, CDC31721.1, CDC31220.1, CDC30879.1, CDC31890.1, CDC31923.1, CDC31532.1, CDC32056.1, CDC31970.1, CDC30961.1, CDC31609.1, CDC31364.1, CDC31596.1, CDC31234.1, CDC30941.1, CDC31779.1, CDC31413.1, CDC31726.1, CDC31780.1, CDC31351.1, CDC31350.1, CDC31212.1, CDC31213.1, CDC31211.1, CDC31214.1, CDC31810.1, CDC31078.1, CDC31080.1, CDC31678.1, CDC31369.1, CDC31896.1, CDC31305.1, CDC31226.1, CDC31650.1, CDC31062.1, CDC31440.1, CDC31509.1, CDC31744.1, CDC32025.1, CDC31404.1, CDC31449.1, CDC31442.1, CDC31872.1, CDC31486.1, CDC31885.1, CDC31046.1, CDC31252.1, CDC31882.1, CDC31396.1, CDC31795.1, CDC31893.1, CDC31324.1, CDC31298.1, CDC31876.1, CDC31985.1, CDC31873.1, CDC31868.1, CDC31659.1, CDC31323.1, CDC31869.1, CDC31444.1, CDC31353.1, CDC32022.1, CDC31879.1, CDC31660.1, CDC31759.1, CDC31066.1, CDC31487.1, CDC31871.1, CDC31658.1, CDC31881.1, CDC31489.1, CDC31887.1, CDC31308.1, CDC31870.1, CDC31655.1, CDC31344.1, CDC31875.1, CDC31813.1, CDC31663.1, CDC31878.1, CDC31313.1, CDC31441.1, CDC31884.1, CDC31517.1, CDC31883.1, CDC31406.1, CDC31892.1, CDC32063.1, CDC31262.1, CDC31947.1, CDC31886.1, CDC31897.1, CDC31895.1, CDC30994.1, CDC30828.1, CDC31399.1, CDC32064.1, CDC31263.1, CDC31894.1, CDC31874.1, CDC30990.1, CDC31877.1, CDC31485.1, CDC31880.1, CDC31443.1, CDC31229.1, CDC31265.1, CDC31450.1, CDC31777.1, CDC31889.1, CDC31274.1